Cardiolipin Biosynthesis CL(20:2(11Z,14Z)/14:0/14:0/18:1(9Z)) (SMP0671381)

Organism: Rattus norvegicus
Category: Metabolite Pathway / Metabolic
Propagated by homology from SMP0228838

Summary:
Cardiolipin (CL) is an important component of the inner mitochondrial membrane where it constitutes about 20% of the total lipid composition. It is essential for the optimal function of numerous enzymes that are involved in mitochondrial energy metabolism (Wikipedia). Cardiolipin biosynthesis occurs mainly in the mitochondria, but there also exists an alternative synthesis route for CDP-diacylglycerol that takes place in the endoplasmic reticulum. This second route may supplement this pathway. All membrane-localized enzymes are coloured dark green in the image. First, dihydroxyacetone phosphate (or glycerone phosphate) from glycolysis is used by the cytosolic enzyme glycerol-3-phosphate dehydrogenase [NAD(+)] to synthesize sn-glycerol 3-phosphate. Second, the mitochondrial outer membrane enzyme glycerol-3-phosphate acyltransferase esterifies an acyl-group to the sn-1 position of sn-glycerol 3-phosphate to form 1-acyl-sn-glycerol 3-phosphate (lysophosphatidic acid or LPA). Third, the enzyme 1-acyl-sn-glycerol-3-phosphate acyltransferase converts LPA into phosphatidic acid (PA or 1,2-diacyl-sn-glycerol 3-phosphate) by esterifying an acyl-group to the sn-2 position of the glycerol backbone. PA is then transferred to the inner mitochondrial membrane to continue cardiolipin synthesis. Fourth, magnesium-dependent phosphatidate cytidylyltransferase catalyzes the conversion of PA into CDP-diacylglycerol. Fifth, CDP-diacylglycerol--glycerol-3-phosphate 3-phosphatidyltransferase synthesizes phosphatidylglycerophosphate (PGP). Sixth, phosphatidylglycerophosphatase and protein-tyrosine phosphatase dephosphorylates PGP to form phosphatidylglycerol (PG). Last, cardiolipin synthase catalyzes the synthesis of cardiolipin by transferring a phosphatidyl group from a second CDP-diacylglycerol to PG. It requires a divalent metal cation cofactor.

References:
PMID 15057822, PMID 22673903, PMID 15489334, PMID 15632090